A KEGG organism pathway
Organism: Escherichia coli O9 HS (commensal) (Prokaryotes > Bacteria > Enterobacteria > Escherichia) (part 1 of 2)
Genes are placed on KEGG's reference pathway by orthology. The organism may not use every step.

Reaction sequence 1
Step 1: beta-D-Glucose 6-phosphate <=> D-Glucono-1,5-lactone 6-phosphate. beta-D-Glucose 6-phosphate + NADP+ <=> D-Glucono-1,5-lactone 6-phosphate + NADPH + H+ (R02736, EC 1.1.1.363, 1.1.1.49). Catalysed by glucose-6-phosphate 1-dehydrogenase: zwf (EcHS_A1944). Alternatively: beta-D-Glucose 6-phosphate + NAD+ <=> D-Glucono-1,5-lactone 6-phosphate + NADH + H+ (R10907, EC 1.1.1.363). Catalysed by glucose-6-phosphate 1-dehydrogenase: zwf.
Step 2: D-Glucono-1,5-lactone 6-phosphate <=> 6-Phospho-D-gluconate. D-Glucono-1,5-lactone 6-phosphate + H2O <=> 6-Phospho-D-gluconate (R02035, EC 3.1.1.31). Catalysed by 6-phosphogluconolactonase: pgl (EcHS_A0821).
Step 3: 6-Phospho-D-gluconate <=> D-Ribulose 5-phosphate. 6-Phospho-D-gluconate + NADP+ <=> D-Ribulose 5-phosphate + CO2 + NADPH + H+ (R01528, EC 1.1.1.44). Catalysed by 6-phosphogluconate dehydrogenase: gnd (EcHS_A2183). Alternatively: 6-Phospho-D-gluconate + NAD+ <=> D-Ribulose 5-phosphate + CO2 + NADH + H+ (R10221, EC 1.1.1.343). Catalysed by 6-phosphogluconate dehydrogenase: gnd.
Step 4: D-Ribulose 5-phosphate <=> D-Xylulose 5-phosphate (R01529, EC 5.1.3.1). Catalysed by ribulose-phosphate 3-epimerase: rpe (EcHS_A3582).
Step 5: From the product of step 3: D-Ribulose 5-phosphate <=> D-Ribose 5-phosphate. D-Ribose 5-phosphate <=> D-Ribulose 5-phosphate (R01056, EC 5.3.1.6). Catalysed by ribose 5-phosphate isomerase A: rpiA (EcHS_A3072); ribose 5-phosphate isomerase B: EcHS_A4331.
Step 6: D-Ribose 5-phosphate + D-Xylulose 5-phosphate <=> Sedoheptulose 7-phosphate + D-Glyceraldehyde 3-phosphate. Sedoheptulose 7-phosphate + D-Glyceraldehyde 3-phosphate <=> D-Ribose 5-phosphate + D-Xylulose 5-phosphate (R01641, EC 2.2.1.1). Catalysed by transketolase: tktB (EcHS_A2594), tkt (EcHS_A3093).
Step 7: Sedoheptulose 7-phosphate + D-Glyceraldehyde 3-phosphate <=> D-Erythrose 4-phosphate + D-Fructose 6-phosphate (R08575, EC 2.2.1.2). Catalysed by transaldolase: tal2 (EcHS_A0009), tal1 (EcHS_A2593).
Step 8: D-Erythrose 4-phosphate + D-Xylulose 5-phosphate <=> D-Fructose 6-phosphate + D-Glyceraldehyde 3-phosphate. D-Fructose 6-phosphate + D-Glyceraldehyde 3-phosphate <=> D-Erythrose 4-phosphate + D-Xylulose 5-phosphate (R01067, EC 2.2.1.1). Catalysed by transketolase: tktB, tkt.
Step 9: D-Fructose 6-phosphate <=> alpha-D-Glucose 6-phosphate. alpha-D-Glucose 6-phosphate <=> D-Fructose 6-phosphate (R13199, EC 5.3.1.9). Catalysed by glucose-6-phosphate isomerase: pgi (EcHS_A4264).
Step 10: alpha-D-Glucose 6-phosphate <=> beta-D-Glucose 6-phosphate (R02739, EC 5.1.3.15, 5.3.1.9). Catalysed by glucose-6-phosphate 1-epimerase: EcHS_A1865; glucose-6-phosphate isomerase: pgi.

Reaction sequence 2
Step 1: Phenylacetic acid <=> Phenylacetyl-CoA. ATP + Phenylacetic acid + CoA <=> AMP + Diphosphate + Phenylacetyl-CoA (R02539, EC 6.2.1.30). Catalysed by phenylacetate-CoA ligase: paaF (EcHS_A1485).
Step 2: Phenylacetyl-CoA <=> 2-(1,2-Epoxy-1,2-dihydrophenyl)acetyl-CoA. Phenylacetyl-CoA + Oxygen + NADPH + H+ <=> 2-(1,2-Epoxy-1,2-dihydrophenyl)acetyl-CoA + H2O + NADP+ (R09838, EC 1.14.13.149). Catalysed by ring-1,2-phenylacetyl-CoA epoxidase subunit PaaA: paaG (EcHS_A1475); ring-1,2-phenylacetyl-CoA epoxidase subunit PaaB: paaH (EcHS_A1476); ring-1,2-phenylacetyl-CoA epoxidase subunit PaaC: paaI (EcHS_A1477); ring-1,2-phenylacetyl-CoA epoxidase subunit PaaD: paaJ (EcHS_A1478); ring-1,2-phenylacetyl-CoA epoxidase subunit PaaE: paaK (EcHS_A1479).
Step 3: 2-(1,2-Epoxy-1,2-dihydrophenyl)acetyl-CoA <=> 2-Oxepin-2(3H)-ylideneacetyl-CoA (R09837, EC 5.3.3.18). Catalysed by 2-(1,2-epoxy-1,2-dihydrophenyl)acetyl-CoA isomerase: paaB (EcHS_A1481).
Step 4: 2-Oxepin-2(3H)-ylideneacetyl-CoA <=> 3-Oxo-5,6-dehydrosuberyl-CoA semialdehyde. 2-Oxepin-2(3H)-ylideneacetyl-CoA + H2O <=> 3-Oxo-5,6-dehydrosuberyl-CoA semialdehyde (R09836, EC 3.3.2.12). Catalysed by oxepin-CoA hydrolase / 3-oxo-5,6-dehydrosuberyl-CoA semialdehyde dehydrogenase: paaN (EcHS_A1474).
Step 5: 3-Oxo-5,6-dehydrosuberyl-CoA semialdehyde <=> 3-Oxo-5,6-dehydrosuberyl-CoA. 3-Oxo-5,6-dehydrosuberyl-CoA semialdehyde + NADP+ + H2O <=> 3-Oxo-5,6-dehydrosuberyl-CoA + NADPH + H+ (R09820, EC 1.2.1.91). Catalysed by oxepin-CoA hydrolase / 3-oxo-5,6-dehydrosuberyl-CoA semialdehyde dehydrogenase: paaN.
Step 6: 3-Oxo-5,6-dehydrosuberyl-CoA <=> 5-Carboxy-2-pentenoyl-CoA. 3-Oxo-5,6-dehydrosuberyl-CoA + CoA <=> 5-Carboxy-2-pentenoyl-CoA + Acetyl-CoA (R09839, EC 2.3.1.223). Catalysed by 3-oxo-5,6-didehydrosuberyl-CoA/3-oxoadipyl-CoA thiolase: pcaF (EcHS_A1484); 2-(1,2-epoxy-1,2-dihydrophenyl)acetyl-CoA isomerase: paaB.
Step 7: 5-Carboxy-2-pentenoyl-CoA <=> (3S)-3-Hydroxyadipyl-CoA. 5-Carboxy-2-pentenoyl-CoA + H2O <=> (3S)-3-Hydroxyadipyl-CoA (R06942, EC 4.2.1.17). Catalysed by enoyl-CoA hydratase: EcHS_A1480; 3-hydroxyacyl-CoA dehydrogenase / enoyl-CoA hydratase / 3-hydroxybutyryl-CoA epimerase: fadJ (EcHS_A2492); 3-hydroxyacyl-CoA dehydrogenase / enoyl-CoA hydratase / 3-hydroxybutyryl-CoA epimerase / enoyl-CoA isomerase: fadB (EcHS_A4069).
Step 8: (3S)-3-Hydroxyadipyl-CoA <=> 3-Oxoadipyl-CoA. (3S)-3-Hydroxyadipyl-CoA + NAD+ <=> 3-Oxoadipyl-CoA + NADH + H+ (R06941, EC 1.1.1.157, 1.1.1.35). Catalysed by 3-hydroxybutyryl-CoA dehydrogenase: paaC (EcHS_A1482); 3-hydroxyacyl-CoA dehydrogenase / enoyl-CoA hydratase / 3-hydroxybutyryl-CoA epimerase: fadJ; 3-hydroxyacyl-CoA dehydrogenase / enoyl-CoA hydratase / 3-hydroxybutyryl-CoA epimerase / enoyl-CoA isomerase: fadB.
Step 9: 3-Oxoadipyl-CoA <=> Succinyl-CoA. Succinyl-CoA + Acetyl-CoA <=> CoA + 3-Oxoadipyl-CoA (R00829, EC 2.3.1.16, 2.3.1.174). Catalysed by acetyl-CoA acyltransferase: fadI (EcHS_A2493), fadA (EcHS_A4068); 3-oxo-5,6-didehydrosuberyl-CoA/3-oxoadipyl-CoA thiolase: pcaF.

Reaction sequence 3 (genes listed for only part of it)
Step 1: trans-Cinnamate <=> cis-3-(3-Carboxyethenyl)-3,5-cyclohexadiene-1,2-diol. trans-Cinnamate + Oxygen + NADH + H+ <=> cis-3-(3-Carboxyethenyl)-3,5-cyclohexadiene-1,2-diol + NAD+ (R06783, EC 1.14.12.19). Catalysed by 3-phenylpropionate/trans-cinnamate dioxygenase ferredoxin reductase component: hcaD (EcHS_A2694); 3-phenylpropionate/trans-cinnamate dioxygenase subunit alpha: hcaE (EcHS_A2690); 3-phenylpropionate/trans-cinnamate dioxygenase subunit beta: hcaF (EcHS_A2691); 3-phenylpropionate/trans-cinnamate dioxygenase ferredoxin component: hcaC (EcHS_A2692).
Step 2: cis-3-(3-Carboxyethenyl)-3,5-cyclohexadiene-1,2-diol <=> trans-2,3-Dihydroxycinnamate. cis-3-(3-Carboxyethenyl)-3,5-cyclohexadiene-1,2-diol + NAD+ <=> trans-2,3-Dihydroxycinnamate + NADH + H+ (R06785, EC 1.3.1.87). Catalysed by 2,3-dihydroxy-2,3-dihydrophenylpropionate dehydrogenase: hcaB (EcHS_A2693).
Step 3: From the substrate of step 1: trans-Cinnamate => trans-3-Hydroxycinnamate. Reaction R06781. No gene is listed for this step.
Step 4: trans-3-Hydroxycinnamate <=> trans-2,3-Dihydroxycinnamate. trans-3-Hydroxycinnamate + Oxygen + NADH + H+ <=> trans-2,3-Dihydroxycinnamate + H2O + NAD+ (R06787, EC 1.14.13.127). Catalysed by 3-(3-hydroxy-phenyl)propionate hydroxylase: mhpA (EcHS_A0411).
Step 5: trans-2,3-Dihydroxycinnamate <=> 2-Hydroxy-6-ketononatrienedioate. trans-2,3-Dihydroxycinnamate + Oxygen <=> 2-Hydroxy-6-ketononatrienedioate (R06788, EC 1.13.11.16). Catalysed by 2,3-dihydroxyphenylpropionate 1,2-dioxygenase: mhpB (EcHS_A0412).
Step 6: 2-Hydroxy-6-ketononatrienedioate <=> 2-Hydroxy-2,4-pentadienoate. 2-Hydroxy-6-ketononatrienedioate + H2O <=> 2-Hydroxy-2,4-pentadienoate + Fumarate (R06789, EC 3.7.1.14). Catalysed by 2-hydroxy-6-oxonona-2,4-dienedioate hydrolase: mhpC (EcHS_A0413).
Step 7: 2-Hydroxy-2,4-pentadienoate <=> 4-Hydroxy-2-oxopentanoate. 2-Hydroxy-2,4-pentadienoate + H2O <=> 4-Hydroxy-2-oxopentanoate (R02601, EC 4.2.1.80). Catalysed by 2-keto-4-pentenoate hydratase: mhpD (EcHS_A0414).
Step 8: 4-Hydroxy-2-oxopentanoate <=> Acetaldehyde. Acetaldehyde + Pyruvate <=> 4-Hydroxy-2-oxopentanoate (R00750, EC 4.1.3.39). Catalysed by 4-hydroxy 2-oxovalerate aldolase: mhpE (EcHS_A0416).
Step 9: Acetaldehyde <=> Acetyl-CoA. Acetaldehyde + CoA + NAD+ <=> Acetyl-CoA + NADH + H+ (R00228, EC 1.2.1.10). Catalysed by aldehyde dehydrogenase: eutE (EcHS_A2584); acetaldehyde dehydrogenase / alcohol dehydrogenase: adhE (EcHS_A1350); acetaldehyde dehydrogenase: mhpF (EcHS_A0415).

Reaction sequence 4
Step 1: L-Lysine <=> Cadaverine. L-Lysine <=> Cadaverine + CO2 (R00462, EC 4.1.1.18). Catalysed by lysine decarboxylase: ldcC1 (EcHS_A0188), ldcC2 (EcHS_A4372).
Step 2: Cadaverine <=> 5-Aminopentanal. Cadaverine + 2-Oxoglutarate <=> 5-Aminopentanal + L-Glutamate (R12214, EC 2.6.1.82). Catalysed by putrescine aminotransferase: ygjG (EcHS_A3255).
Step 3: 5-Aminopentanal <=> 5-Aminopentanoate. 5-Aminopentanal + NAD+ + H2O <=> 5-Aminopentanoate + NADH + H+ (R12215, EC 1.2.1.19). Catalysed by aminobutyraldehyde dehydrogenase: ydcW (EcHS_A1528).
Step 4: 5-Aminopentanoate <=> 5-Oxopentanoate. 5-Aminopentanoate + 2-Oxoglutarate <=> 5-Oxopentanoate + L-Glutamate (R02274, EC 2.6.1.48). Catalysed by 4-aminobutyrate aminotransferase / (S)-3-amino-2-methylpropionate transaminase / 5-aminovalerate transaminase: gabT2 (EcHS_A2797).
Step 5: 5-Oxopentanoate <=> Glutarate. 5-Oxopentanoate + NAD+ + H2O <=> Glutarate + NADH + H+ (R02401, EC 1.2.1.20). Catalysed by succinate-semialdehyde dehydrogenase / glutarate-semialdehyde dehydrogenase: gabD (EcHS_A2796).
Step 6: Glutarate + 2-Oxoglutarate <=> (S)-2-Hydroxyglutarate + Succinate. Glutarate + 2-Oxoglutarate + Oxygen <=> (S)-2-Hydroxyglutarate + Succinate + CO2 (R12216, EC 1.14.11.64). Catalysed by glutarate dioxygenase: EcHS_A2794.
Step 7: (S)-2-Hydroxyglutarate <=> 2-Oxoglutarate. (S)-2-Hydroxyglutarate + Quinone <=> 2-Oxoglutarate + Hydroquinone (R12217, EC 1.1.5.13). Catalysed by (S)-2-hydroxyglutarate dehydrogenase: EcHS_A2795.

Reaction sequence 5 (genes listed for only part of it)
Step 1: Oxaloacetate + Propanoyl-CoA <=> 2-Methylcitrate. 2-Methylcitrate + CoA <=> Propanoyl-CoA + Oxaloacetate + H2O (R00931, EC 2.3.3.5). Catalysed by 2-methylcitrate synthase: prpC (EcHS_A0398).
Step 2: 2-Methylcitrate <=> 2-Methyl-trans-aconitate. Reaction R11263. No gene is listed for this step.
Step 3: 2-Methyl-trans-aconitate <=> (Z)-But-2-ene-1,2,3-tricarboxylate. Reaction R11264. No gene is listed for this step.
- Alternative to steps 2-3: 2-Methylcitrate <=> (Z)-But-2-ene-1,2,3-tricarboxylate. 2-Methylcitrate <=> (Z)-But-2-ene-1,2,3-tricarboxylate + H2O (R04424, EC 4.2.1.79). Catalysed by 2-methylcitrate dehydratase: prpD (EcHS_A0399).
Step 4: (Z)-But-2-ene-1,2,3-tricarboxylate <=> (2S,3R)-3-Hydroxybutane-1,2,3-tricarboxylate. (2S,3R)-3-Hydroxybutane-1,2,3-tricarboxylate <=> (Z)-But-2-ene-1,2,3-tricarboxylate + H2O (R04425, EC 4.2.1.99). Catalysed by aconitate hydratase 2 / 2-methylisocitrate dehydratase: acnB (EcHS_A0122); aconitate hydratase A / 2-methylisocitrate dehydratase: acnA (EcHS_A1387).
Step 5: (2S,3R)-3-Hydroxybutane-1,2,3-tricarboxylate <=> Succinate. (2S,3R)-3-Hydroxybutane-1,2,3-tricarboxylate <=> Pyruvate + Succinate (R00409, EC 4.1.3.30). Catalysed by isocitrate/methylisocitrate lyase: aceA (EcHS_A4249); methylisocitrate lyase: prpB (EcHS_A0397).
Step 6: Succinate <=> Fumarate. Quinone + Succinate <=> Hydroquinone + Fumarate (R02164, EC 1.3.5.1). Catalysed by succinate dehydrogenase flavoprotein subunit: sdhA (EcHS_A0771); succinate dehydrogenase iron-sulfur subunit: sdhB (EcHS_A0772); succinate dehydrogenase cytochrome b subunit: sdhC (EcHS_A0769); succinate dehydrogenase membrane anchor subunit: sdhD (EcHS_A0770); succinate dehydrogenase flavoprotein subunit: frdA (EcHS_A4398); succinate dehydrogenase iron-sulfur subunit: frdB (EcHS_A4397); succinate dehydrogenase subunit C: frdC (EcHS_A4396); succinate dehydrogenase subunit D: frdD (EcHS_A4395).
Step 7: Fumarate <=> (S)-Malate. (S)-Malate <=> Fumarate + H2O (R01082, EC 4.2.1.2). Catalysed by fumarate hydratase D: EcHS_A1756; fumarate hydratase, class I: fumA (EcHS_A1687), fumB (EcHS_A4363); fumarate hydratase, class II: fumC (EcHS_A1686); fumarate hydratase E: EcHS_A3087.
Step 8: (S)-Malate <=> Oxaloacetate. (S)-Malate + NAD+ <=> Oxaloacetate + NADH + H+ (R00342, EC 1.1.1.37). Catalysed by malate dehydrogenase: mdh (EcHS_A3425). Alternatively: (S)-Malate + Quinone <=> Oxaloacetate + Hydroquinone (R00361, EC 1.1.5.4). Catalysed by malate dehydrogenase (quinone): mqo (EcHS_A2349).

Reaction sequence 6
Step 1: 3,4-Dihydroxyphenylacetate <=> 2-Hydroxy-5-carboxymethylmuconate semialdehyde. 3,4-Dihydroxyphenylacetate + Oxygen <=> 2-Hydroxy-5-carboxymethylmuconate semialdehyde (R03303, EC 1.13.11.15). Catalysed by 3,4-dihydroxyphenylacetate 2,3-dioxygenase: hpaD (EcHS_A4582).
Step 2: 2-Hydroxy-5-carboxymethylmuconate semialdehyde <=> 5-Carboxymethyl-2-hydroxymuconate. 2-Hydroxy-5-carboxymethylmuconate semialdehyde + NAD+ + H2O <=> 5-Carboxymethyl-2-hydroxymuconate + NADH + H+ (R04418, EC 1.2.1.60). Catalysed by 5-carboxymethyl-2-hydroxymuconic-semialdehyde dehydrogenase: hpaE (EcHS_A4583).
Step 3: 5-Carboxymethyl-2-hydroxymuconate <=> 5-Carboxy-2-oxohept-3-enedioate (R04379, EC 5.3.3.10). Catalysed by 5-carboxymethyl-2-hydroxymuconate isomerase: hpcD (EcHS_A4581).
Step 4: 5-Carboxy-2-oxohept-3-enedioate <=> 2-Hydroxyhepta-2,4-dienedioate. 5-Carboxy-2-oxohept-3-enedioate <=> 2-Hydroxyhepta-2,4-dienedioate + CO2 (R04380, EC 4.1.1.68). Catalysed by 5-oxopent-3-ene-1,2,5-tricarboxylate decarboxylase / 2-hydroxyhepta-2,4-diene-1,7-dioate isomerase: hpaG (EcHS_A4584).
Step 5: 2-Hydroxyhepta-2,4-dienedioate <=> 2-Oxohept-3-enedioate. 2-Oxohept-3-enedioate <=> 2-Hydroxyhepta-2,4-dienedioate (R04134, EC 5.3.3.-). Catalysed by 5-oxopent-3-ene-1,2,5-tricarboxylate decarboxylase / 2-hydroxyhepta-2,4-diene-1,7-dioate isomerase: hpaG.

Reaction sequence 7
Step 1: Ascorbate <=> L-Ascorbate 6-phosphate. Protein N(pi)-phospho-L-histidine + Ascorbate <=> Protein histidine + L-Ascorbate 6-phosphate (R07671, EC 2.7.1.194). Catalysed by ascorbate PTS system EIIA or EIIAB component: ulaC (EcHS_A4439); ascorbate PTS system EIIB component: ulaB (EcHS_A4438); ascorbate PTS system EIIC component: ulaA (EcHS_A4437).
Step 2: L-Ascorbate 6-phosphate <=> 3-Dehydro-L-gulonate 6-phosphate. L-Ascorbate 6-phosphate + H2O <=> 3-Dehydro-L-gulonate 6-phosphate (R07677, EC 3.1.1.-). Catalysed by L-ascorbate 6-phosphate lactonase: EcHS_A4436.
Step 3: 3-Dehydro-L-gulonate 6-phosphate <=> L-Xylulose 5-phosphate. 3-Dehydro-L-gulonate 6-phosphate + H+ <=> L-Xylulose 5-phosphate + CO2 (R07125, EC 4.1.1.85). Catalysed by 3-dehydro-L-gulonate-6-phosphate decarboxylase: sgbH (EcHS_A3785), EcHS_A4440.
Step 4: L-Xylulose 5-phosphate <=> L-Ribulose 5-phosphate. L-Ribulose 5-phosphate <=> L-Xylulose 5-phosphate (R03244, EC 5.1.3.22). Catalysed by L-ribulose-5-phosphate 3-epimerase: EcHS_A3786, ulaE (EcHS_A4441).
Step 5: L-Ribulose 5-phosphate <=> D-Xylulose 5-phosphate (R05850, EC 5.1.3.4). Catalysed by L-ribulose-5-phosphate 4-epimerase: araD (EcHS_A0065), sgbE (EcHS_A3787), ulaF (EcHS_A4442).

Reaction sequence 8
Step 1: D-Galacturonate <=> D-Tagaturonate (R01983, EC 5.3.1.12). Catalysed by glucuronate isomerase: uxaC (EcHS_A3275).
Step 2: D-Tagaturonate <=> D-Altronate. D-Altronate + NAD+ <=> D-Tagaturonate + NADH + H+ (R02555, EC 1.1.1.58). Catalysed by tagaturonate reductase: uxaB (EcHS_A1603).
Step 3: D-Altronate <=> 2-Dehydro-3-deoxy-D-gluconate. D-Altronate <=> 2-Dehydro-3-deoxy-D-gluconate + H2O (R01540, EC 4.2.1.7). Catalysed by altronate hydrolase: uxaA (EcHS_A3274).
Step 4: 2-Dehydro-3-deoxy-D-gluconate <=> 2-Dehydro-3-deoxy-6-phospho-D-gluconate. ATP + 2-Dehydro-3-deoxy-D-gluconate <=> ADP + 2-Dehydro-3-deoxy-6-phospho-D-gluconate (R01541, EC 2.7.1.45). Catalysed by 2-dehydro-3-deoxygluconokinase: kdgK (EcHS_A3729).
Step 5: 2-Dehydro-3-deoxy-6-phospho-D-gluconate <=> Pyruvate + D-Glyceraldehyde 3-phosphate. 2-Dehydro-3-deoxy-6-phospho-D-gluconate <=> D-Glyceraldehyde 3-phosphate + Pyruvate (R05605, EC 4.1.2.14). Catalysed by 2-dehydro-3-deoxyphosphogluconate aldolase / (4S)-4-hydroxy-2-oxoglutarate aldolase: eda (EcHS_A1942).

Reaction sequence 9
Step 1: Sulfate <=> Adenylyl sulfate. ATP + Sulfate <=> Diphosphate + Adenylyl sulfate (R00529, EC 2.7.7.4). Catalysed by sulfate adenylyltransferase subunit 1: cysN (EcHS_A2889); sulfate adenylyltransferase subunit 2: cysD (EcHS_A2890).
Step 2: Adenylyl sulfate <=> 3'-Phosphoadenylyl sulfate. ATP + Adenylyl sulfate <=> ADP + 3'-Phosphoadenylyl sulfate (R00509, EC 2.7.1.25). Catalysed by adenylylsulfate kinase: cysC (EcHS_A2888).
Step 3: 3'-Phosphoadenylyl sulfate <=> Sulfite. Thioredoxin + 3'-Phosphoadenylyl sulfate <=> Thioredoxin disulfide + Sulfite + Adenosine 3',5'-bisphosphate (R02021, EC 1.8.4.8). Catalysed by phosphoadenosine phosphosulfate reductase: cysH (EcHS_A2902).
Step 4: Sulfite <=> Hydrogen sulfide. Hydrogen sulfide + 3 NADP+ + 3 H2O <=> Sulfite + 3 NADPH + 3 H+ (R00858, EC 1.8.1.2). Catalysed by sulfite reductase (NADPH) flavoprotein alpha-component: cysJ (EcHS_A2904); sulfite reductase (NADPH) hemoprotein beta-component: cysI (EcHS_A2903).

Reaction sequence 10
Step 1: Nitrate => Nitrite. Nitrite + Acceptor + H2O <=> Nitrate + Reduced acceptor (R00798, EC 1.7.99.-). Catalysed by nitrate reductase / nitrite oxidoreductase, alpha subunit: narG (EcHS_A1334), narZ (EcHS_A1552); nitrate reductase / nitrite oxidoreductase, beta subunit: narH (EcHS_A1335), narY (EcHS_A1551); nitrate reductase gamma subunit: narI2 (EcHS_A1337), narI1 (EcHS_A1549); nitrate reductase (cytochrome): napA (EcHS_A2344); nitrate reductase (cytochrome), electron transfer subunit: napB (EcHS_A2341). Alternatively: Nitrate + Hydroquinone <=> Nitrite + Quinone + H2O (R09497, EC 1.7.5.1). Catalysed by nitrate reductase / nitrite oxidoreductase, alpha subunit: narG, narZ; nitrate reductase / nitrite oxidoreductase, beta subunit: narH, narY; nitrate reductase gamma subunit: narI2, narI1. Alternatively: 2 Ferrocytochrome + Nitrate <=> 2 Ferricytochrome + Nitrite + H2O (R03071, EC 1.9.6.1). Catalysed by nitrate reductase (cytochrome): napA.
Step 2: Nitrite <=> Ammonia. Ammonia + 3 NAD+ + 2 H2O <=> Nitrite + 3 NADH + 3 H+ (R00787, EC 1.7.1.15). Catalysed by nitrite reductase (NADH) large subunit: nirB (EcHS_A3561); nitrite reductase (NADH) small subunit: nirD (EcHS_A3562). Alternatively: Ammonia + 2 H2O + 6 Ferricytochrome c <=> Nitrite + 6 Ferrocytochrome c + 6 H+ (R05712, EC 1.7.2.2). Catalysed by nitrite reductase (cytochrome c-552): nrfA (EcHS_A4315).

Reaction sequence 11
Step 1: Acetyl-CoA <=> Acetyl phosphate. Acetyl-CoA + Orthophosphate <=> CoA + Acetyl phosphate (R00230, EC 2.3.1.8). Catalysed by phosphate acetyltransferase: pta1 (EcHS_A2447).
Step 2: Acetyl phosphate <=> Acetate. ATP + Acetate <=> ADP + Acetyl phosphate (R00315, EC 2.7.2.1). Catalysed by acetate kinase: ackA (EcHS_A2446).

Reaction sequence 12 (genes listed for only part of it)
Step 1: CO2 + D-Ribulose 1,5-bisphosphate <=> 3-Phospho-D-glycerate. Reaction R00024. No gene is listed for this step.
Step 2: 3-Phospho-D-glycerate <=> 3-Phospho-D-glyceroyl phosphate. ATP + 3-Phospho-D-glycerate <=> ADP + 3-Phospho-D-glyceroyl phosphate (R01512, EC 2.7.2.3). Catalysed by phosphoglycerate kinase: pgk (EcHS_A3084).
Step 3: 3-Phospho-D-glyceroyl phosphate <=> D-Glyceraldehyde 3-phosphate. D-Glyceraldehyde 3-phosphate + Orthophosphate + NAD+ <=> 3-Phospho-D-glyceroyl phosphate + NADH + H+ (R01061, EC 1.2.1.12). Catalysed by glyceraldehyde 3-phosphate dehydrogenase (phosphorylating): gapC (EcHS_A1499), gapA (EcHS_A1864).
Step 4: D-Glyceraldehyde 3-phosphate <=> Glycerone phosphate (R01015, EC 5.3.1.1). Catalysed by triosephosphate isomerase (TIM): tpiA (EcHS_A4150).
Step 5: D-Glyceraldehyde 3-phosphate + Glycerone phosphate <=> D-Fructose 1,6-bisphosphate. D-Fructose 1,6-bisphosphate <=> Glycerone phosphate + D-Glyceraldehyde 3-phosphate (R01068, EC 4.1.2.13). Catalysed by fructose-bisphosphate aldolase, class II: fbaA (EcHS_A3083); fructose-bisphosphate aldolase, class I: fbaB (EcHS_A2233).
Step 6: D-Fructose 1,6-bisphosphate <=> D-Fructose 6-phosphate. D-Fructose 1,6-bisphosphate + H2O <=> D-Fructose 6-phosphate + Orthophosphate (R00762, EC 3.1.3.11). Catalysed by fructose-1,6-bisphosphatase II: glpX2 (EcHS_A3088), glpX1 (EcHS_A4156); fructose-1,6-bisphosphatase I: fbp (EcHS_A4485).
Step 7: D-Fructose 6-phosphate + D-Glyceraldehyde 3-phosphate <=> D-Erythrose 4-phosphate + D-Xylulose 5-phosphate. Reaction R01067 (tktB, tkt), as in step 8 of reaction sequence 1.
Step 8: D-Erythrose 4-phosphate + Glycerone phosphate <=> Sedoheptulose 1,7-bisphosphate. Sedoheptulose 1,7-bisphosphate <=> Glycerone phosphate + D-Erythrose 4-phosphate (R01829, EC 4.1.2.13). Catalysed by fructose-bisphosphate aldolase, class II: fbaA; fructose-bisphosphate aldolase, class I: fbaB.
Step 9: From the product of step 7: D-Erythrose 4-phosphate + D-Fructose 6-phosphate <=> Sedoheptulose 7-phosphate + D-Glyceraldehyde 3-phosphate. Reaction R08575 (tal2, tal1), as in step 7 of reaction sequence 1.
Step 10: From the product of step 8: Sedoheptulose 1,7-bisphosphate <=> Sedoheptulose 7-phosphate. Reaction R01845. No gene is listed for this step.
Step 11: Sedoheptulose 7-phosphate + D-Glyceraldehyde 3-phosphate <=> D-Ribose 5-phosphate + D-Xylulose 5-phosphate. Reaction R01641 (tktB, tkt), as in step 6 of reaction sequence 1.
Step 12: D-Ribose 5-phosphate <=> D-Ribulose 5-phosphate. Reaction R01056 (rpiA, EcHS_A4331), as in step 5 of reaction sequence 1.
Step 13: From the product of step 11: D-Xylulose 5-phosphate <=> D-Ribulose 5-phosphate. Reaction R01529 (rpe), as in step 4 of reaction sequence 1.
Step 14: D-Ribulose 5-phosphate <=> D-Ribulose 1,5-bisphosphate. ATP + D-Ribulose 5-phosphate <=> ADP + D-Ribulose 1,5-bisphosphate (R01523, EC 2.7.1.19). Catalysed by phosphoribulokinase: EcHS_A3552.

Reaction sequence 13 (genes listed for only part of it)
Step 1: Acetyl-CoA <=> Pyruvate. 2 Reduced ferredoxin + Acetyl-CoA + CO2 + 2 H+ <=> 2 Oxidized ferredoxin + Pyruvate + CoA (R01196, EC 1.2.7.1). Catalysed by pyruvate-ferredoxin/flavodoxin oxidoreductase: ydbK (EcHS_A1464). Alternatively: Pyruvate + CoA + Oxidized flavodoxin <=> Acetyl-CoA + CO2 + Reduced flavodoxin (R10866, EC 1.2.8.1). Catalysed by pyruvate-ferredoxin/flavodoxin oxidoreductase: ydbK.
Step 2: Pyruvate <=> Phosphoenolpyruvate. ATP + Pyruvate + H2O <=> AMP + Phosphoenolpyruvate + Orthophosphate (R00199, EC 2.7.9.2). Catalysed by pyruvate, water dikinase: ppsA (EcHS_A1781).
Step 3: Phosphoenolpyruvate <=> Oxaloacetate. Orthophosphate + Oxaloacetate <=> H2O + Phosphoenolpyruvate + CO2 (R00345, EC 4.1.1.31). Catalysed by phosphoenolpyruvate carboxylase: ppc (EcHS_A4190).
Step 4: Oxaloacetate <=> (S)-Malate. Reaction R00342 (mdh), as in step 8 of reaction sequence 5.
Step 5: (S)-Malate <=> Fumarate. Reaction R01082 (EcHS_A1756, fumA, fumB, fumC, EcHS_A3087), as in step 7 of reaction sequence 5.
Step 6: Fumarate <=> Succinate. Reaction R02164 (sdhA, sdhB, sdhC, sdhD, frdA, frdB, frdC, frdD), as in step 6 of reaction sequence 5.
Step 7: Succinate <=> Succinyl-CoA. ATP + Succinate + CoA <=> ADP + Orthophosphate + Succinyl-CoA (R00405, EC 6.2.1.5). Catalysed by succinyl-CoA synthetase alpha subunit: sucD (EcHS_A0776); succinyl-CoA synthetase beta subunit: sucC (EcHS_A0775).
Step 8: Succinyl-CoA <=> 2-Oxoglutarate. Reaction R01197. No gene is listed for this step.
Step 9: 2-Oxoglutarate <=> Isocitrate. Isocitrate + NADP+ <=> 2-Oxoglutarate + CO2 + NADPH + H+ (R00267, EC 1.1.1.42). Catalysed by isocitrate dehydrogenase: icd (EcHS_A1256).
Step 10: Isocitrate <=> cis-Aconitate. Isocitrate <=> cis-Aconitate + H2O (R01900, EC 4.2.1.3). Catalysed by aconitate hydratase: EcHS_A0825, acnA; aconitate hydratase 2 / 2-methylisocitrate dehydratase: acnB.
Step 11: cis-Aconitate <=> Citrate. Citrate <=> cis-Aconitate + H2O (R01325, EC 4.2.1.3). Catalysed by aconitate hydratase: EcHS_A0825, acnA; aconitate hydratase 2 / 2-methylisocitrate dehydratase: acnB.
Step 12: Citrate <=> (3S)-Citryl-CoA. Reaction R01322. No gene is listed for this step.
Step 13: (3S)-Citryl-CoA <=> Oxaloacetate + Acetyl-CoA. Reaction R00354. No gene is listed for this step.

Reaction sequence 14 (genes listed for only part of it)
Step 1: L-Lysine <=> 5-Aminopentanamide. Reaction R00449. No gene is listed for this step.
Step 2: 5-Aminopentanamide <=> 5-Aminopentanoate. Reaction R02273. No gene is listed for this step.
Step 3: 5-Aminopentanoate <=> 5-Oxopentanoate. Reaction R02274 (gabT2), as in step 4 of reaction sequence 4.
Step 4: 5-Oxopentanoate <=> Glutarate. Reaction R02401 (gabD), as in step 5 of reaction sequence 4.
Step 5: Glutarate + 2-Oxoglutarate <=> (S)-2-Hydroxyglutarate + Succinate. Reaction R12216 (EcHS_A2794), as in step 6 of reaction sequence 4.
Step 6: (S)-2-Hydroxyglutarate <=> 2-Oxoglutarate. Reaction R12217 (EcHS_A2795), as in step 7 of reaction sequence 4.
Step 7: From the product of step 4: Glutarate <=> Glutaryl-CoA. Reaction R13035. No gene is listed for this step.
Step 8: Glutaryl-CoA <=> Crotonoyl-CoA. Reaction R02488. No gene is listed for this step.
Step 9: Crotonoyl-CoA <=> (S)-3-Hydroxybutanoyl-CoA. (S)-3-Hydroxybutanoyl-CoA <=> Crotonoyl-CoA + H2O (R03026, EC 4.2.1.17). Catalysed by enoyl-CoA hydratase: EcHS_A1480; 3-hydroxyacyl-CoA dehydrogenase / enoyl-CoA hydratase / 3-hydroxybutyryl-CoA epimerase: fadJ; 3-hydroxyacyl-CoA dehydrogenase / enoyl-CoA hydratase / 3-hydroxybutyryl-CoA epimerase / enoyl-CoA isomerase: fadB.
Step 10: (S)-3-Hydroxybutanoyl-CoA <=> Acetoacetyl-CoA. (S)-3-Hydroxybutanoyl-CoA + NAD+ <=> Acetoacetyl-CoA + NADH + H+ (R01975, EC 1.1.1.35). Catalysed by 3-hydroxyacyl-CoA dehydrogenase / enoyl-CoA hydratase / 3-hydroxybutyryl-CoA epimerase: fadJ; 3-hydroxyacyl-CoA dehydrogenase / enoyl-CoA hydratase / 3-hydroxybutyryl-CoA epimerase / enoyl-CoA isomerase: fadB.
Step 11: Acetoacetyl-CoA <=> Acetyl-CoA. 2 Acetyl-CoA <=> CoA + Acetoacetyl-CoA (R00238, EC 2.3.1.16, 2.3.1.9). Catalysed by acetyl-CoA C-acetyltransferase: atoB (EcHS_A2365), EcHS_A2991; acetyl-CoA acyltransferase: fadI, fadA.

Further reactions
- Acetyl-CoA <=> Malonyl-CoA. ATP + Acetyl-CoA + HCO3- <=> ADP + Orthophosphate + Malonyl-CoA (R00742, EC 6.4.1.2). Catalysed by acetyl-CoA carboxylase, biotin carboxylase subunit: accC (EcHS_A3448); acetyl-CoA carboxylase carboxyl transferase subunit alpha: accA (EcHS_A0187); acetyl-CoA carboxylase carboxyl transferase subunit beta: accD (EcHS_A2467); acetyl-CoA carboxylase biotin carboxyl carrier protein: accB (EcHS_A3447).
- 3-Hydroxypropionyl-CoA <=> Propenoyl-CoA. 3-Hydroxypropionyl-CoA <=> Propenoyl-CoA + H2O (R03045, EC 4.2.1.17). Catalysed by enoyl-CoA hydratase: EcHS_A1480; 3-hydroxyacyl-CoA dehydrogenase / enoyl-CoA hydratase / 3-hydroxybutyryl-CoA epimerase: fadJ; 3-hydroxyacyl-CoA dehydrogenase / enoyl-CoA hydratase / 3-hydroxybutyryl-CoA epimerase / enoyl-CoA isomerase: fadB.
- Propenoyl-CoA <=> Propanoyl-CoA. Propanoyl-CoA + NADP+ <=> Propenoyl-CoA + NADPH + H+ (R00919, EC 1.3.1.-). Catalysed by acrylyl-CoA reductase (NADPH): EcHS_A3443.
- (R)-Methylmalonyl-CoA <=> Succinyl-CoA (R00833, EC 5.4.99.2). Catalysed by methylmalonyl-CoA mutase: msm (EcHS_A3075).
- 2-Hydroxymuconate <=> gamma-Oxalocrotonate (R03966, EC 5.3.2.6). Catalysed by 4-oxalocrotonate tautomerase: EcHS_A1545.
- 2-Hydroxy-5-methyl-cis,cis-muconate <=> 2-Oxo-5-methyl-cis-muconate (R05389, EC 5.3.2.6). Catalysed by 4-oxalocrotonate tautomerase: EcHS_A1545.
- Oxaloacetate + Acetyl-CoA <=> Citrate. Citrate + CoA <=> Acetyl-CoA + H2O + Oxaloacetate (R00351, EC 2.3.3.1, 2.3.3.5). Catalysed by citrate synthase: gltA (EcHS_A0768); 2-methylcitrate synthase: prpC.
- Isocitrate <=> Oxalosuccinate. Isocitrate + NADP+ <=> Oxalosuccinate + NADPH + H+ (R01899, EC 1.1.1.42). Catalysed by isocitrate dehydrogenase: icd.
- Oxalosuccinate <=> 2-Oxoglutarate. Oxalosuccinate <=> 2-Oxoglutarate + CO2 (R00268, EC 1.1.1.42). Catalysed by isocitrate dehydrogenase: icd.
- 2-Oxoglutarate <=> L-Glutamate. L-Glutamate + NADP+ + H2O <=> 2-Oxoglutarate + Ammonia + NADPH + H+ (R00248, EC 1.4.1.13, 1.4.1.4). Catalysed by glutamate dehydrogenase (NADP+): gdhA (EcHS_A1845); glutamate synthase (NADPH) large chain: gltB (EcHS_A3405); glutamate synthase (NADPH) small chain: gltD (EcHS_A3406).
- L-Lysine <=> D-Lysine (R00460, EC 5.1.1.10). Catalysed by amino-acid racemase: EcHS_A2987.
- 2-Oxoadipate <=> (R)-2-Hydroxyglutarate. 2-Oxoadipate + Oxygen <=> (R)-2-Hydroxyglutarate + CO2 (R13011, EC 1.13.11.93). Catalysed by 2-oxoadipate dioxygenase/decarboxylase: EcHS_A1505.
- (R)-2-Hydroxyglutarate <=> 2-Oxoglutarate (R13036, EC 1.1.-.-). Catalysed by (R)-2-hydroxyglutarate dehydrogenase: EcHS_A1768.
- Glycine <=> L-Serine. 5,10-Methylenetetrahydrofolate + Glycine + H2O <=> Tetrahydrofolate + L-Serine (R00945, EC 2.1.2.1). Catalysed by glycine hydroxymethyltransferase: glyA (EcHS_A2704).
- Hydroxypyruvate <=> D-Glycerate. D-Glycerate + NAD+ <=> Hydroxypyruvate + NADH + H+ (R01388, EC 1.1.1.81). Catalysed by glyoxylate/hydroxypyruvate/2-ketogluconate reductase: tkrA (EcHS_A3754); glyoxylate/hydroxypyruvate reductase: EcHS_A1151.
- D-Glycerate <=> 2-Phospho-D-glycerate. D-Glycerate + ATP <=> 2-Phospho-D-glycerate + ADP (R08572, EC 2.7.1.165). Catalysed by glycerate 2-kinase: EcHS_A0587, garK (EcHS_A3313).
- 2-Phospho-D-glycerate <=> Phosphoenolpyruvate. 2-Phospho-D-glycerate <=> Phosphoenolpyruvate + H2O (R00658, EC 4.2.1.11). Catalysed by enolase 1/2/3: eno (EcHS_A2923).
- Acetate <=> Acetyl-CoA. ATP + Acetate + CoA <=> AMP + Diphosphate + Acetyl-CoA (R00235, EC 6.2.1.1). Catalysed by acetyl-CoA synthetase: acsA (EcHS_A4314).
- CO2 <=> Formate. CO2 + Hydrogen <=> Formate (R12754, EC 1.17.98.5). Catalysed by formate dehydrogenase (hydrogenase) / hydrogen-dependent carbon dioxide reductase: fdhF (EcHS_A4324).
- 10-Formyltetrahydrofolate <=> 5,10-Methenyltetrahydrofolate. 5,10-Methenyltetrahydrofolate + H2O <=> 10-Formyltetrahydrofolate + H+ (R01655, EC 3.5.4.9). Catalysed by methylenetetrahydrofolate dehydrogenase (NADP+) / methenyltetrahydrofolate cyclohydrolase: folD (EcHS_A0603).
- 5,10-Methenyltetrahydrofolate <=> 5,10-Methylenetetrahydrofolate. 5,10-Methylenetetrahydrofolate + NADP+ <=> 5,10-Methenyltetrahydrofolate + NADPH (R01220, EC 1.5.1.5). Catalysed by methylenetetrahydrofolate dehydrogenase (NADP+) / methenyltetrahydrofolate cyclohydrolase: folD.
- 5,10-Methylenetetrahydrofolate <=> 5-Methyltetrahydrofolate. 5-Methyltetrahydrofolate + NAD+ <=> 5,10-Methylenetetrahydrofolate + NADH + H+ (R07168, EC 1.5.1.54). Catalysed by methylenetetrahydrofolate reductase (NADH): metF (EcHS_A4175).
- (2R)-3-Sulfolactate <=> 3-Sulfopyruvate. (2R)-3-Sulfolactate + NAD+ <=> 3-Sulfopyruvate + NADH + H+ (R07136, EC 1.1.1.37). Catalysed by malate dehydrogenase: mdh.
- D-Galactonate <=> 2-Dehydro-3-deoxy-D-galactonate. D-Galactonate <=> 2-Dehydro-3-deoxy-D-galactonate + H2O (R03033, EC 4.2.1.6). Catalysed by galactonate dehydratase: EcHS_A3904.
- L-Aspartate <=> 4-Phospho-L-aspartate. ATP + L-Aspartate <=> ADP + 4-Phospho-L-aspartate (R00480, EC 2.7.2.4). Catalysed by aspartate kinase: lysC (EcHS_A4263); bifunctional aspartokinase / homoserine dehydrogenase 1: thrA (EcHS_A0003); bifunctional aspartokinase / homoserine dehydrogenase 2: metL (EcHS_A4174).
- 4-Phospho-L-aspartate <=> L-Aspartate 4-semialdehyde. L-Aspartate 4-semialdehyde + Orthophosphate + NADP+ <=> 4-Phospho-L-aspartate + NADPH + H+ (R02291, EC 1.2.1.11). Catalysed by aspartate-semialdehyde dehydrogenase: asd (EcHS_A3633).
- D-Fructose 6-phosphate <=> D-Fructose 1,6-bisphosphate. ATP + D-Fructose 6-phosphate <=> ADP + D-Fructose 1,6-bisphosphate (R00756, EC 2.7.1.11). Catalysed by 6-phosphofructokinase 1: pfkA (EcHS_A4146); 6-phosphofructokinase 2: pfkB (EcHS_A1804).
- 6-Phospho-D-gluconate <=> 2-Dehydro-3-deoxy-6-phospho-D-gluconate. 6-Phospho-D-gluconate <=> 2-Dehydro-3-deoxy-6-phospho-D-gluconate + H2O (R02036, EC 4.2.1.12). Catalysed by phosphogluconate dehydratase: edd (EcHS_A1943).
- Oxaloacetate <=> Phosphoenolpyruvate. ATP + Oxaloacetate <=> ADP + Phosphoenolpyruvate + CO2 (R00341, EC 4.1.1.49). Catalysed by phosphoenolpyruvate carboxykinase (ATP): pckA (EcHS_A3600).
- (S)-Malate <=> Pyruvate + CO2. (S)-Malate + NADP+ <=> Pyruvate + CO2 + NADPH + H+ (R00216, EC 1.1.1.40). Catalysed by malate dehydrogenase (oxaloacetate-decarboxylating)(NADP+): maeB (EcHS_A2592).
- Acetaldehyde <=> Acetate. Acetaldehyde + NADP+ + H2O <=> Acetate + NADPH + H+ (R00711, EC 1.2.1.-). Catalysed by aldehyde dehydrogenase: aldB (EcHS_A3793).
- Ethylene glycol <=> Glycolaldehyde. Ethylene glycol + NAD+ <=> Glycolaldehyde + NADH + H+ (R01781, EC 1.1.1.77). Catalysed by lactaldehyde reductase: fucO (EcHS_A2943).
- Glycolaldehyde <=> Glycolate. Glycolaldehyde + NAD+ + H2O <=> Glycolate + NADH + H+ (R01333, EC 1.2.1.21). Catalysed by lactaldehyde dehydrogenase / glycolaldehyde dehydrogenase: aldA (EcHS_A1498).
- Glycolate <=> Glyoxylate. Glycolate + NADP+ <=> Glyoxylate + NADPH + H+ (R00465, EC 1.1.1.79). Catalysed by glyoxylate/hydroxypyruvate/2-ketogluconate reductase: tkrA; glyoxylate/hydroxypyruvate reductase: EcHS_A1151.
- Glycolate <=> Glyoxylate. Glycolate + Oxygen <=> Glyoxylate + Hydrogen peroxide (R00475, EC 1.1.3.15). Catalysed by glycolate dehydrogenase FAD-linked subunit: glcD (EcHS_A3152); glycolate dehydrogenase FAD-binding subunit: glcE (EcHS_A3151); glycolate dehydrogenase iron-sulfur subunit: glcF (EcHS_A3150).

Name of this pathway: Microbial metabolism in diverse environments - Escherichia coli O9 HS (commensal)
KEGG pathway ecx01120
Class: Pathway map
